Cardiolipin Biosynthesis CL(19:0cycw7/10:0(3-OH)/19:0cycw7/10:0(3-OH)) (SMP0672955)

Organism: Escherichia coli K-12
Category: Metabolite Pathway / Metabolic
Propagated by homology from SMP0641538

Summary
Phospholipids are membrane components in E. coli. The major phospholipids of E. coli are phosphatidylethanolamine, phosphatidylglycerol, and cardiolipin. All phospholipids contain sn-glycerol-3-phosphate esterified with fatty acids at the sn-1 and sn-2 positions. The reaction starts from a glycerone phosphate (dihydroxyacetone phosphate) produced in glycolysis. The glycerone phosphate is transformed into an sn-glycerol 3-phosphate (glycerol 3 phosphate) by NADPH-driven glycerol-3-phosphate dehydrogenase. sn-Glycerol 3-phosphate is transformed to a 1-acyl-sn-glycerol 3-phosphate (lysophosphatidic acid). This can be achieved by an sn-glycerol-3-phosphate acyltransferase that interacts either with a long-chain acyl-CoA or with an acyl-[acp]. The 1-acyl-sn-glycerol 3-phosphate is transformed into a 1,2-diacyl-sn-glycerol 3-phosphate (phosphatidic acid) through a 1-acylglycerol-3-phosphate O-acyltransferase. This compound is then converted into a CPD-diacylglycerol through a CTP phosphatidate cytididyltransferase. CPD-diacylglycerol can be transformed either into an L-1-phosphatidylserine or an L-1-phosphatidylglycerol-phosphate through a phosphatidylserine synthase or a phosphatidylglycerophosphate synthase, respectively. The L-1-phosphatidylserine transforms into L-1-phosphatidylethanolamine through a phosphatidylserine decarboxylase. On the other hand, L-1-phosphatidylglycerol-phosphate gets transformed into an L-1-phosphatidyl-glycerol through a phosphatidylglycerophosphatase. These 2 products combine to produce a cardiolipin and an ethanolamine. The L-1 phosphatidyl-glycerol can also interact with cardiolipin synthase resulting in a glycerol and a cardiolipin.

References
PMID 8041620, PMID 9278503, PMID 16738553, PMID 10074094, PMID 6251087, PMID 6997313, PMID 1557036, PMID 2995358, PMID 2002065, PMID 9205837, PMID 3042771, PMID 7610040, PMID 2846511, PMID 8940025, PMID 9097039, PMID 2846510, PMID 8905232